One subsystem of Model Exported from COBRA Toolbox (danielriosgarza/hungerGamesModel), a genome-scale metabolic model of Bacteroides thetaiotaomicron VPI-5482: 30 reactions and 19 genes.

1. D-alanine-D-alanine dipeptidase, extracellular, EC 3.4.17.14
   H2O + D-Alanyl-D-alanine -> 2 D-Alanine  (extracellular)
   Genes: BT_3007 or BT_3187

2. Hydrolysis of L-alanyl-L-aspartate
   H2O + L-alanyl-L-aspartate <-> L-Alanine + L-Aspartate  (cytoplasm)
   Genes: BT_3464 or BT_3926 or BT_3996 or BT_0149 or BT_4193 or BT_3254 or BT_1260 or BT_1261 or BT_1314 or BT_1838

3. Hydrolysis of L-alanyl-L-glutamine
   H2O + L-alanyl-L-glutamine <-> L-Alanine + L-Glutamine  (cytoplasm)
   Genes: BT_3464 or BT_3926 or BT_3996 or BT_0149 or BT_4193 or BT_3254 or BT_1260 or BT_1261 or BT_1314 or BT_1838

4. Hydrolysis of L-alanyl-L-glutamate
   H2O + L-alanyl-L-glutamate <-> L-Glutamate + L-Alanine  (cytoplasm)
   Genes: BT_3464 or BT_3926 or BT_3996 or BT_0149 or BT_4193 or BT_3254 or BT_1260 or BT_1261 or BT_1314 or BT_1838

5. Hydrolysis of L-alanylglycine
   H2O + L-alanylglycine <-> L-Alanine + Glycine  (cytoplasm)
   Genes: BT_3464 or BT_3926 or BT_3996 or BT_0149 or BT_4193 or BT_3254 or BT_1260 or BT_1261 or BT_1314 or BT_1838

6. Hydrolysis of L-alanyl-L-histidine
   H2O + L-alanyl-L-histidine <-> L-Alanine + L-Histidine  (cytoplasm)
   Genes: BT_3464 or BT_3926 or BT_3996 or BT_0149 or BT_4193 or BT_3254 or BT_1260 or BT_1261 or BT_1314 or BT_1838

7. Hydrolysis of L-alanyl-L-leucine
   H2O + L-alanyl-L-leucine <-> L-Alanine + L-Leucine  (cytoplasm)
   Genes: BT_3464 or BT_3926 or BT_3996 or BT_0149 or BT_4193 or BT_3254 or BT_1260 or BT_1261 or BT_1314 or BT_1838

8. Hydrolysis of L-alanyl-L-threonine
   H2O + L-alanyl-L-threonine <-> L-Alanine + L-Threonine  (cytoplasm)
   Genes: BT_3464 or BT_3926 or BT_3996 or BT_0149 or BT_4193 or BT_3254 or BT_1260 or BT_1261 or BT_1314 or BT_1838

9. Hydrolysis of L-methionyl-L-alanine
   H2O + L-methionyl-L-alanine <-> L-Alanine + L-Methionine  (cytoplasm)
   Genes: BT_3464 or BT_3926 or BT_3996 or BT_0149 or BT_4193 or BT_3254 or BT_1260 or BT_1261 or BT_1314 or BT_1838

10. Hydrolysis of Glycyl-L-methionine
   H2O + Glycyl-L-methionine <-> Glycine + L-Methionine  (cytoplasm)
   Genes: BT_3464 or BT_3926 or BT_3996 or BT_0149 or BT_4193 or BT_3254 or BT_1260 or BT_1261 or BT_1314

11. Hydrolysis of Glycyl-L-asparagine
   H2O + Glycyl-L-asparagine <-> Glycine + L-Asparagine  (cytoplasm)
   Genes: BT_3464 or BT_3926 or BT_3996 or BT_0149 or BT_4193 or BT_3254 or BT_1260 or BT_1261 or BT_1314

12. Hydrolysis of Glycyl-L-aspartate
   H2O + Glycyl-L-aspartate <-> L-Aspartate + Glycine  (cytoplasm)
   Genes: BT_3464 or BT_3926 or BT_3996 or BT_0149 or BT_4193 or BT_3254 or BT_1260 or BT_1261 or BT_1314

13. Hydrolysis of Glycyl-L-glutamine
   H2O + Glycyl-L-glutamine <-> L-Glutamine + Glycine  (cytoplasm)
   Genes: BT_3464 or BT_3926 or BT_3996 or BT_0149 or BT_4193 or BT_3254 or BT_1260 or BT_1261 or BT_1314

14. Hydrolysis of Glycyl-L-glutamate
   H2O + Glycyl-L-glutamate <-> L-Glutamate + Glycine  (cytoplasm)
   Genes: BT_3464 or BT_3926 or BT_3996 or BT_0149 or BT_4193 or BT_3254 or BT_1260 or BT_1261 or BT_1314

15. hydrolysis of Glycylleucine in the small intestine for cellular uptake, EC 3.4.13.19, 3.4.13.18
   H2O + Glycylleucine <-> Glycine + L-Leucine  (cytoplasm)
   Genes: BT_3464 or BT_3926 or BT_3996 or BT_0149 or BT_4193 or BT_3254 or BT_1260 or BT_1261 or BT_1314

16. hydrolysis of Prolylglycine in the small intestine for cellular uptake, EC 3.4.13.9
   H2O + Glycylproline <-> Glycine + L-Proline  (cytoplasm)
   Genes: BT_3464 or BT_3926 or BT_3996 or BT_0149 or BT_4193 or BT_3254 or BT_1260 or BT_1261 or BT_1314

17. Hydrolysis of Glycyl-L-tyrosine
   H2O + Glycyl-L-tyrosine <-> L-Tyrosine + Glycine  (cytoplasm)
   Genes: BT_3464 or BT_3926 or BT_3996 or BT_0149 or BT_4193 or BT_3254 or BT_1260 or BT_1261 or BT_1314

18. alanyl aminopeptidase (cys-gly), EC 3.4.11.2
   H2O + Cys-Gly -> Glycine + L-Cysteine  (cytoplasm)
   Genes: BT_0638 or BT_1615 or BT_2706 or BT_4045

19. aminopeptidase (pro-gly)
   H2O + L-Prolinylglycine -> Glycine + L-Proline  (cytoplasm)
   Genes: BT_3464 or BT_3926 or BT_3996 or BT_0149 or BT_4193 or BT_3254 or BT_1260 or BT_1261 or BT_1314

20. hydrolysis of Prolylglycine by predicted non-cytosolic proline peptidase, EC 3.4.13.9
   H2O + L-Prolinylglycine -> L-Proline + Glycine  (extracellular)
   Genes: BT_0587

21. Hydrolysis of L-argininyl-L-arginine
   H2O + L-argininyl-L-arginine <-> 2 L-Arginine  (cytoplasm)
   Genes: BT_1846

22. Hydrolysis of L-phenylalanyl-L-arginine
   H2O + L-phenylalanyl-L-arginine <-> L-Arginine + L-Phenylalanine  (cytoplasm)
   Genes: BT_1846

23. hydrolysis of glycylycine, irreversible
   H2O + Glycyl-glycine -> 2 Glycine  (cytoplasm)
   Genes: BT_3464 or BT_3926 or BT_3996 or BT_0149 or BT_4193 or BT_3254 or BT_1260 or BT_1261 or BT_1314

24. hydrolysis of Glycylleucine by predicted non-cytosolic leucine peptidase, EC 3.4.11.15
   H2O + Glycylleucine -> Glycine + L-Leucine  (extracellular)
   Genes: BT_2548

25. hydrolysis of glycylphenylalanine, irreversible
   H2O + Glycylphenylalanine -> Glycine + L-Phenylalanine  (cytoplasm)
   Genes: BT_3464 or BT_3926 or BT_3996 or BT_0149 or BT_4193 or BT_3254 or BT_1260 or BT_1261 or BT_1314

26. hydrolysis of Glycylproline by predicted non-cytosolic proline peptidase, EC 3.4.13.9
   H2O + Glycylproline -> L-Proline + Glycine  (extracellular)
   Genes: BT_0587

27. Hydrolysis of L-Leucylglycine
   H2O + Leucylglycine -> Glycine + L-Leucine  (cytoplasm)
   Genes: BT_3464 or BT_3926 or BT_3996 or BT_0149 or BT_4193 or BT_3254 or BT_1260 or BT_1261 or BT_1314

28. hydrolysis of Leucylglycine by predicted non-cytosolic leucine peptidase, EC 3.4.11.15
   H2O + Leucylglycine -> Glycine + L-Leucine  (extracellular)
   Genes: BT_2548

29. Hydrolysis of L-leucyl-L-leucine
   H2O + Leucylleucine -> 2 L-Leucine  (cytoplasm)
   Genes: BT_3464 or BT_3926 or BT_3996 or BT_0149 or BT_4193 or BT_3254 or BT_1260 or BT_1261 or BT_1314

30. hydrolysis of Leucylleucine by predicted non-cytosolic leucine peptidase, EC 3.4.11.15
   H2O + Leucylleucine -> 2 L-Leucine  (extracellular)
   Genes: BT_2548

Genes: BT_3007, BT_3187, BT_3464, BT_3926, BT_3996, BT_0149, BT_4193, BT_3254, BT_1260, BT_1261, BT_1314, BT_1838, BT_0638, BT_1615, BT_2706, BT_4045, BT_0587, BT_1846, BT_2548

Subsystem: Peptide Degradation